121114_Recon2betaRecon (opencobra/cobratoolbox): Glycine, serine, alanine and threonine metabolism
Organism: Homo sapiens
37 reactions and 33 genes.

1. Aminoacetone:oxygen oxidoreductase(deaminating)(flavin-containing) (AACTOOR), EC 1.4.3.6
   H2O + O2 + ammonioacetone => Hydrogen peroxide + Ammonium + methylglyoxal  (cytosol)
   Genes: AOC3
   Evidence: PMID 10328770, 12878330

2. choline dehydrogenase (FAD acceptor), mitochondrial (CHOLD2m), EC 1.1.99.1
   FAD + choline => FADH2 + betaine aldehyde  (mitochondrion)
   Genes: CHDH
   Evidence: PMID 15321791

3. betaine-aldehyde dehydrogenase, mitochondrial (BETALDHxm), EC 1.2.1.8
   H2O + NAD+ + betaine aldehyde => 2 H+ + NADH + glycine betaine  (mitochondrion)
   Evidence: PMID 15321791

4. dimethylglycine dehydrogenase, mitochondrial (DMGDHm), EC 1.5.99.2
   H2O + FAD + N,N-dimethylglycine => FADH2 + formaldehyde + Sarcosine  (mitochondrion)
   Genes: DMGDH
   Evidence: PMID 10767172, 1123190

5. phosphoglycerate dehydrogenase (PGCD), EC 1.1.1.95
   NAD+ + 3-Phospho-D-glycerate => H+ + NADH + 3-phosphonatooxypyruvate(3-)  (cytosol)
   Genes: PHGDH
   Evidence: PMID 10713460

6. phosphoserine transaminase (PSERT), EC 2.6.1.52
   L-glutamate(1-) + 3-phosphonatooxypyruvate(3-) => H+ + 2-Oxoglutarate + O-Phospho-L-serine  (cytosol)
   Genes: (PSAT1) or (PSAT1)
   Evidence: PMID 12633500

7. phosphoserine phosphatase (L-serine) (PSP_L), EC 3.1.3.3
   H2O + H+ + O-Phospho-L-serine => phosphate + L-serine  (cytosol)
   Genes: (PSPHP1) or (PSPH)
   Evidence: PMID 9188776, 9573387

8. glycine hydroxymethyltransferase, reversible (GHMT2r), EC 2.1.2.1
   5,6,7,8-Tetrahydrofolate + L-serine <=> H2O + Glycine + 5,10-Methylenetetrahydrofolate  (cytosol)
   Genes: (SHMT1) or (SHMT1)
   Evidence: PMID 8505317, 8611185, 9038835

9. glycine N-methyltransferase (GNMT), EC 2.1.1.20
   S-Adenosyl-L-methionine + Glycine => H+ + S-Adenosyl-L-homocysteine + Sarcosine  (cytosol)
   Genes: GNMT
   Evidence: PMID 10843803, 11810299

10. L-Serine hydro-lyase (SERHL), EC 4.3.1.17
   L-serine => H2O + 2-aminoacrylic acid  (cytosol)
   Genes: SDS
   Evidence: PMID 2674117

11. 2-Aminoacrylate hydrolysis (2AMACHYD), EC 4.3.1.17
   H2O + 2-aminoacrylic acid => Ammonium + pyruvate  (cytosol)
   Evidence: PMID 500639
   Note: SAB  see PMID 500639:  this reaction is spontaneous

12. L-Serine:pyruvate aminotransferase Glycine, serine and threonine metabolism EC:2.6.1.51 (r0160)
   pyruvate + L-serine => L-alanine + 3-hydroxypyruvate  (cytosol)
   Genes: CAD
   Evidence: PMID 10347152, 6469715

13. sarcosine oxidase, peroxisomal (SARCOXp), EC 1.5.3.1
   O2 + H2O + sarcosine => Hydrogen peroxide + glycine + formaldehyde  (peroxisome)
   Genes: PIPOX
   Evidence: PMID 10642506

14. glycine oxidase, perixosomal (GLYOp), EC 1.4.3.19, 1.4.3.3
   O2 + H2O + glycine => Hydrogen peroxide + glyoxylate + Ammonium  (peroxisome)
   Evidence: PMID 9038835

15. serine-pyruvate aminotransferase (irreversible), peroxisomal (SPTix), EC 2.6.1.44
   pyruvate + L-serine => L-alanine + 3-hydroxypyruvate  (peroxisome)
   Genes: AGXT
   Evidence: PMID 10960483, 9783918

16. threonine synthase (THRS), EC 4.2.3.1
   H2O + O-phosphonato-L-homoserine(2-) => phosphate + L-threonine  (cytosol)
   Genes: THNSL1

17. L-threonine deaminase (THRD_L), EC 4.3.1.19
   L-threonine => Ammonium + 2-Oxobutanoate  (cytosol)
   Genes: SDS
   Evidence: PMID 12361482
   Note: Previous EC number: 4.2.1.16. New EC number 4.3.1.19. Can't enter this....

18. 2-Oxobutanoate dehydrogenase, cytosolic (OBDHc), EC 1.2.7.2
   NAD+ + 2-Oxobutanoate + CoA => NADH + CO2 + Propanoyl-CoA  (cytosol)
   Note: as shown in Lehninger (4th ed.) for threonine degradation MM

19. p-cumic alcohol:NAD+ oxidoreductase Glycine, serine and threonine metabolism EC:1.2.1.8 (r0552)
   H2O + NAD+ + betaine aldehyde <=> 2 H+ + NADH + glycine betaine  (cytosol)
   Genes: (AF080579.1) or (AI348006.1) or (SDHA) or (SDHB) or (SDHC) or (SDHD) or (SDHCP5)
   Evidence: PMID 10505788, 7646513

20. betaine-homocysteine S-methyltransferase (BHMT), EC 2.1.1.5
   L-homocysteine + glycine betaine => N,N-dimethylglycine + L-methionine  (cytosol)
   Genes: (BHMT2) or (BHMT)
   Evidence: PMID 9281325

21. p-Cumic alcohol:NADP+ oxidoreductase Glycine, serine and threonine metabolism EC:1.2.1.8 (r0553)
   H2O + NADP+ + betaine aldehyde <=> 2 H+ + NADPH + glycine betaine  (cytosol)
   Evidence: PMID 10505788, 7646513

22. 5-aminolevulinate synthase (ALASm), EC 2.3.1.37
   H+ + Glycine + Succinyl-CoA => CoA + CO2 + 5-Amino-4-oxopentanoate  (mitochondrion)
   Genes: (ALAS2) or (GCAT) or (ALAS1) or (ALAS1)
   Evidence: PMID 2263504

23. L-2-amino-3-oxobutanoate decarboxylation, mitochondrial  (spontaneous) (AOBUTDsm), EC 1.1.1.381
   H+ + L-2-amino-3-oxobutanoic acid => CO2 + ammonioacetone  (mitochondrion)
   Evidence: PMID 12097150
   Note: Spontaneous reaction

24. glycine-cleavage complex (lipoamide), mitochondrial (GCC2am), EC 2.1.2.10
   H+ + Glycine + lipoamide <=> CO2 + S-aminomethyldihydrolipoamide  (mitochondrion)
   Genes: (AMT) and (DLD) and (GLDC) and (GCSH)
   Evidence: PMID 15355973

25. glycine-cleavage system (lipoamide) irreversible, mitochondrial (GCC2bim), EC 1.8.1.4
   5,6,7,8-Tetrahydrofolate + S-aminomethyldihydrolipoamide => Ammonium + dihydrolipoamide + 5,10-Methylenetetrahydrofolate  (mitochondrion)
   Genes: (AMT) and (DLD) and (GLDC) and (GCSH)
   Evidence: PMID 15355973

26. glycine-cleavage complex (lipoamide), mitochondrial (GCC2cm), EC 2.1.2.10
   NAD+ + dihydrolipoamide <=> H+ + NADH + lipoamide  (mitochondrion)
   Genes: (AMT) and (DLD) and (GLDC) and (GCSH)
   Evidence: PMID 15355973

27. glycine hydroxymethyltransferase, reversible, mitochondrial (GHMT2rm), EC 2.1.2.1
   5,6,7,8-Tetrahydrofolate + L-serine <=> H2O + Glycine + 5,10-Methylenetetrahydrofolate  (mitochondrion)
   Genes: SHMT2
   Evidence: PMID 8505317, 8611185, 9038835

28. glycine-cleavage complex (lipoylprotein), mitochondrial (GCCam), EC 2.1.2.10
   H+ + Glycine + Lipoylprotein <=> CO2 + S-Aminomethyldihydrolipoylprotein  (mitochondrion)
   Genes: (AMT) and (DLD) and (GLDC) and (GCSH)
   Evidence: PMID 15355973

29. glycine-cleavage complex (lipoylprotein) irreversible, mitochondrial (GCCbim), EC 1.8.1.4
   5,6,7,8-Tetrahydrofolate + S-Aminomethyldihydrolipoylprotein => Ammonium + 5,10-Methylenetetrahydrofolate + Dihydrolipolprotein  (mitochondrion)
   Genes: (AMT) and (DLD) and (GLDC) and (GCSH)
   Evidence: PMID 15355973

30. glycine-cleavage complex (lipoylprotein), mitochondrial (GCCcm), EC 2.1.2.10
   NAD+ + Dihydrolipolprotein <=> H+ + NADH + Lipoylprotein  (mitochondrion)
   Genes: (AMT) and (DLD) and (GLDC) and (GCSH)
   Evidence: PMID 15355973

31. glycine synthase Nitrogen metabolism EC:2.1.2.10 (r0295)
   CO2 + NADH + Ammonium + 5,10-Methylenetetrahydrofolate => NAD+ + Glycine + 5,6,7,8-Tetrahydrofolate  (mitochondrion)
   Genes: SLC25A1
   Evidence: PMID 7916605

32. glycine C-acetyltransferase (GLYATm), EC 2.3.1.29
   Acetyl-CoA + Glycine <=> CoA + L-2-amino-3-oxobutanoic acid  (mitochondrion)
   Genes: GCAT
   Evidence: PMID 10712613

33. RE2111 (RE2111M), EC 2.3.1.13
   3-methylbut-2-enoyl-CoA(4-) + Glycine <=> H+ + CoA + 3-methylcrotonoylglycine  (mitochondrion)
   Genes: GLYAT
   Evidence: PMID 11406611, 657530

34. RE2117 (RE2117M), EC 2.3.1.13
   Glycine + arachidonoyl-CoA(4-) <=> H+ + CoA + N-arachidonoylglycinate  (mitochondrion)
   Genes: GLYAT
   Evidence: PMID 10079066, 10903396

35. RE2427 (RE2427M), EC 2.3.1.13
   Isovaleryl-CoA + Glycine <=> H+ + CoA + isovalerylglycine  (mitochondrion)
   Genes: GLYAT
   Evidence: PMID 3707752

36. RE2428 (RE2428M), EC 2.3.1.13
   2-methylbutanoyl-CoA(4-) + Glycine <=> H+ + CoA + 2-methylbutyrylglycine  (mitochondrion)
   Genes: GLYAT
   Evidence: PMID 3707752

37. RE2429 (RE2429M), EC 2.3.1.13
   isobutyryl-CoA(4-) + Glycine <=> H+ + CoA + isobutyrylglycine  (mitochondrion)
   Genes: GLYAT
   Evidence: PMID 3707752